Rectum.out.p_ctg.gfa.seq.fa.len.circular.fa.160 (ParkinsonLab/ChickenGIT_modeling): stearate biosynthesis II (bacteria and plants)
Organism: an organism or community that the file does not name
84 reactions and 5 genes.

1. Butanoate:CoA ligase (AMP-forming) (rxn00873_c0), EC 6.2.1.3
   ATP + CoA + Butyrate → H+ + AMP + PPi + Butyryl-CoA  (cytosol)

2. Palmitate:CoA ligase (AMP-forming) (rxn00947_c0), EC 6.2.1.3
   ATP + CoA + Palmitate → H+ + AMP + PPi + Palmitoyl-CoA  (cytosol)

3. FACOAL140(ISO) (rxn05247_c0), EC 6.2.1.3
   ATP + CoA + fa1 → AMP + PPi + fa1coa  (cytosol)

4. FACOAL150(anteiso) (rxn05248_c0), EC 6.2.1.3
   ATP + CoA + fa4 → AMP + PPi + fa4coa  (cytosol)

5. FACOAL150(ISO) (rxn05249_c0), EC 6.2.1.3
   ATP + CoA + fa3 → AMP + PPi + fa3coa  (cytosol)

6. FACOAL160(ISO) (rxn05250_c0), EC 6.2.1.3
   ATP + CoA + fa6 → AMP + PPi + fa6coa  (cytosol)

7. FACOAL170(anteiso) (rxn05251_c0), EC 6.2.1.3
   ATP + CoA + fa12 → AMP + PPi + fa12coa  (cytosol)

8. FACOAL170(ISO) (rxn05252_c0), EC 6.2.1.3
   ATP + CoA + fa11 → AMP + PPi + fa11coa  (cytosol)

9. Dodecanoyl-[acyl-carrier protein]:malonyl-CoA C-acyltransferase(decarboxylating, oxoacyl- and enoyl-reducing) (rxn05324_c0), EC 2.3.1.85, 2.3.1.86
   H+ + NADH + (2E)-Dodecenoyl-[acp] → NAD + Dodecanoyl-ACP  (cytosol)
   Genes: Rectum_out_p_ctg_gfa_seq_fa_len_circular_249473_250849 or Rectum_out_p_ctg_gfa_seq_fa_len_circular_905913_905146 or Rectum_out_p_ctg_gfa_seq_fa_len_circular_911723_911067

10. dodecanoyl-[acyl-carrier-protein]:malonyl-[acyl-carrier-protein] C-acyltransferase (decarboxylating) (rxn05345_c0), EC 2.3.1.179, 2.3.1.41
   H+ + Dodecanoyl-ACP + Malonyl-acyl-carrierprotein- → CO2 + 3-oxotetradecanoyl-acp + ACP  (cytosol)
   Genes: Rectum_out_p_ctg_gfa_seq_fa_len_circular_249473_250849 or Rectum_out_p_ctg_gfa_seq_fa_len_circular_911040_909823 or Rectum_out_p_ctg_gfa_seq_fa_len_circular_911723_911067

11. Dodecanoyl-[acyl-carrier-protein] hydrolase (rxn06556_c0), EC 3.1.2.21
   H2O + Dodecanoyl-ACP → H+ + ACP + ddca  (cytosol)
   Genes: Rectum_out_p_ctg_gfa_seq_fa_len_circular_150134_152248

12. acyl-coenzyme A ligase (rxn09452_c0), EC 6.2.1.3
   ATP + CoA + ddca → H+ + AMP + PPi + Lauroyl-CoA  (cytosol)

13. (3R)-3-Hydroxybutanoyl-[acyl-carrier-protein] hydro-lyase (rxn05329_c0), EC 4.2.1.59, 4.2.1.58, 4.2.1.60, 4.2.1.61
   (R)-3-Hydroxybutanoyl-[acyl-carrier protein] → H2O + But-2-enoyl-[acyl-carrier protein]  (cytosol)

14. Butyryl-[acyl-carrier protein]:malonyl-CoA C-acyltransferase(decarboxylating, oxoacyl- and enoyl-reducing) (rxn05322_c0), EC 2.3.1.85, 2.3.1.86
   H+ + NADH + But-2-enoyl-[acyl-carrier protein] → NAD + Butyryl-ACP  (cytosol)
   Genes: Rectum_out_p_ctg_gfa_seq_fa_len_circular_249473_250849 or Rectum_out_p_ctg_gfa_seq_fa_len_circular_905913_905146 or Rectum_out_p_ctg_gfa_seq_fa_len_circular_911723_911067

15. butyryl-[acyl-carrier protein]:malonyl-[acyl-carrier-protein] C-acyltransferase (decarboxylating) (rxn05346_c0), EC 2.3.1.179, 2.3.1.41
   H+ + Butyryl-ACP + Malonyl-acyl-carrierprotein- → CO2 + 3-Oxohexanoyl-[acp] + ACP  (cytosol)
   Genes: Rectum_out_p_ctg_gfa_seq_fa_len_circular_249473_250849 or Rectum_out_p_ctg_gfa_seq_fa_len_circular_911040_909823 or Rectum_out_p_ctg_gfa_seq_fa_len_circular_911723_911067

16. 3-hydroxyacyl-[acyl-carrier-protein] dehydratase (n-C4:0) (rxn07981_c0), EC 4.2.1.59, 4.2.1.58, 4.2.1.60, 4.2.1.61
   (R)-3-Hydroxyacyl-[acyl-carrier protein] ⇌ H2O + But-2-enoyl-[acyl-carrier protein]  (cytosol)

17. (3R)-3-Hydroxybutanoyl-[acyl-carrier-protein] hydro-lyase (rxn05330_c0), EC 2.3.1.85, 2.3.1.86
   D-3-Hydroxyhexanoyl-[acp] ⇌ H2O + (2E)-Hexenoyl-[acp]  (cytosol)
   Genes: Rectum_out_p_ctg_gfa_seq_fa_len_circular_249473_250849 or Rectum_out_p_ctg_gfa_seq_fa_len_circular_911723_911067

18. Hexanoyl-[acyl-carrier protein]:malonyl-CoA C-acyltransferase(decarboxylating, oxoacyl- and enoyl-reducing) (rxn05326_c0), EC 2.3.1.85, 2.3.1.86
   H+ + NADH + (2E)-Hexenoyl-[acp] → NAD + Hexanoyl-ACP  (cytosol)
   Genes: Rectum_out_p_ctg_gfa_seq_fa_len_circular_249473_250849 or Rectum_out_p_ctg_gfa_seq_fa_len_circular_905913_905146 or Rectum_out_p_ctg_gfa_seq_fa_len_circular_911723_911067

19. hexanoyl-[acyl-carrier protein]:malonyl-[acyl-carrier-protein] C-acyltransferase (decarboxylating) (rxn05350_c0), EC 2.3.1.179, 2.3.1.41
   H+ + Hexanoyl-ACP + Malonyl-acyl-carrierprotein- → CO2 + 3-oxooctanoyl-acp + ACP  (cytosol)
   Genes: Rectum_out_p_ctg_gfa_seq_fa_len_circular_249473_250849 or Rectum_out_p_ctg_gfa_seq_fa_len_circular_911040_909823 or Rectum_out_p_ctg_gfa_seq_fa_len_circular_911723_911067

20. (3R)-3-Hydroxypalmitoyl-[acyl-carrier-protein] hydro-lyase (rxn05332_c0), EC 2.3.1.85, 2.3.1.86
   R-3-hydroxypalmitoyl-acyl-carrierprotein- ⇌ H2O + (2E)-Hexadecenoyl-[acp]  (cytosol)
   Genes: Rectum_out_p_ctg_gfa_seq_fa_len_circular_249473_250849 or Rectum_out_p_ctg_gfa_seq_fa_len_circular_911723_911067

21. Hexadecanoyl-[acyl-carrier protein]:malonyl-CoA C-acyltransferase(decarboxylating, oxoacyl- and enoyl-reducing) (rxn05328_c0), EC 2.3.1.85, 2.3.1.86
   H+ + NADH + (2E)-Hexadecenoyl-[acp] → NAD + hexadecanoyl-acp  (cytosol)
   Genes: Rectum_out_p_ctg_gfa_seq_fa_len_circular_249473_250849 or Rectum_out_p_ctg_gfa_seq_fa_len_circular_905913_905146 or Rectum_out_p_ctg_gfa_seq_fa_len_circular_911723_911067

22. trans hexadecenoyl-[acp] reductase (rxn08392_c0), EC 1.3.1.9
   H+ + NADH + (2E)-Hexadecenoyl-[acp] → NAD + Palmitoyl-ACP  (cytosol)
   Genes: Rectum_out_p_ctg_gfa_seq_fa_len_circular_905913_905146

23. 3-oxoacyl-[acyl-carrier-protein] synthase (n-C18:0) (rxn08001_c0), EC 2.3.1.179, 2.3.1.41
   H+ + Malonyl-acyl-carrierprotein- + Palmitoyl-ACP → CO2 + ACP + 3-Oxooctadecanoyl-[acyl-carrier protein]  (cytosol)
   Genes: Rectum_out_p_ctg_gfa_seq_fa_len_circular_911040_909823

24. (3R)-3-Hydroxybutanoyl-[acyl-carrier-protein] hydro-lyase (rxn05333_c0), EC 2.3.1.85, 2.3.1.86
   (R)-3-Hydroxydecanoyl-[acyl-carrier protein] ⇌ H2O + (2E)-Decenoyl-[acp]  (cytosol)
   Genes: Rectum_out_p_ctg_gfa_seq_fa_len_circular_249473_250849 or Rectum_out_p_ctg_gfa_seq_fa_len_circular_911723_911067

25. Decanoyl-[acyl-carrier protein]:malonyl-CoA C-acyltransferase(decarboxylating, oxoacyl- and enoyl-reducing) (rxn05327_c0), EC 2.3.1.85, 2.3.1.86
   H+ + NADH + (2E)-Decenoyl-[acp] → NAD + Decanoyl-ACP  (cytosol)
   Genes: Rectum_out_p_ctg_gfa_seq_fa_len_circular_249473_250849 or Rectum_out_p_ctg_gfa_seq_fa_len_circular_905913_905146 or Rectum_out_p_ctg_gfa_seq_fa_len_circular_911723_911067

26. Decanoyl-[acyl-carrier protein]:malonyl-[acyl-carrier-protein] C-acyltransferase (decarboxylating) (rxn05348_c0), EC 2.3.1.179, 2.3.1.41
   H+ + Decanoyl-ACP + Malonyl-acyl-carrierprotein- → CO2 + 3-oxododecanoyl-acp + ACP  (cytosol)
   Genes: Rectum_out_p_ctg_gfa_seq_fa_len_circular_249473_250849 or Rectum_out_p_ctg_gfa_seq_fa_len_circular_911040_909823 or Rectum_out_p_ctg_gfa_seq_fa_len_circular_911723_911067

27. fatty-acyl-ACP hydrolase (rxn08433_c0), EC 3.1.2.14
   H2O + Decanoyl-ACP → H+ + ACP + Decanoate  (cytosol)

28. fatty-acid--CoA ligase (decanoate), peroxisomal (rxn09453_c0), EC 6.2.1.3
   ATP + CoA + Decanoate → H+ + AMP + PPi + Decanoyl-CoA  (cytosol)

29. (3R)-3-Hydroxybutanoyl-[acyl-carrier-protein] hydro-lyase (rxn05334_c0), EC 2.3.1.85, 2.3.1.86
   (R)-3-Hydroxyoctanoyl-[acyl-carrier protein] → H2O + (2E)-Octenoyl-[acp]  (cytosol)
   Genes: Rectum_out_p_ctg_gfa_seq_fa_len_circular_249473_250849 or Rectum_out_p_ctg_gfa_seq_fa_len_circular_911723_911067

30. Octanoyl-[acyl-carrier protein]:malonyl-CoA C-acyltransferase(decarboxylating, oxoacyl- and enoyl-reducing) (rxn05325_c0), EC 2.3.1.85, 2.3.1.86
   H+ + NADH + (2E)-Octenoyl-[acp] → NAD + Octanoyl-ACP  (cytosol)
   Genes: Rectum_out_p_ctg_gfa_seq_fa_len_circular_249473_250849 or Rectum_out_p_ctg_gfa_seq_fa_len_circular_905913_905146 or Rectum_out_p_ctg_gfa_seq_fa_len_circular_911723_911067

31. Octanoyl-[acyl-carrier protein]:malonyl-[acyl-carrier-protein] C-acyltransferase (decarboxylating) (rxn05343_c0), EC 2.3.1.179, 2.3.1.41
   H+ + Octanoyl-ACP + Malonyl-acyl-carrierprotein- → CO2 + 3-oxodecanoyl-acp + ACP  (cytosol)
   Genes: Rectum_out_p_ctg_gfa_seq_fa_len_circular_249473_250849 or Rectum_out_p_ctg_gfa_seq_fa_len_circular_911040_909823 or Rectum_out_p_ctg_gfa_seq_fa_len_circular_911723_911067

32. fatty-acyl-ACP hydrolase (rxn08438_c0), EC 3.1.2.14
   H2O + Octanoyl-ACP → H+ + ACP + octanoate  (cytosol)

33. octanoyl-CoA ligase (rxn09444_c0), EC 6.2.1.3
   ATP + CoA + octanoate → H+ + AMP + PPi + Octanoyl-CoA  (cytosol)

34. (3R)-3-Hydroxypalmitoyl-[acyl-carrier-protein] hydro-lyase (rxn05335_c0), EC 2.3.1.85, 2.3.1.86
   HMA ⇌ H2O + (2E)-Tetradecenoyl-[acp]  (cytosol)
   Genes: Rectum_out_p_ctg_gfa_seq_fa_len_circular_249473_250849 or Rectum_out_p_ctg_gfa_seq_fa_len_circular_911723_911067

35. Tetradecanoyl-[acyl-carrier protein]:malonyl-CoA C-acyltransferase(decarboxylating, oxoacyl- and enoyl-reducing) (rxn05323_c0), EC 2.3.1.85, 2.3.1.86
   H+ + NADH + (2E)-Tetradecenoyl-[acp] → NAD + Myristoyl-ACP  (cytosol)
   Genes: Rectum_out_p_ctg_gfa_seq_fa_len_circular_249473_250849 or Rectum_out_p_ctg_gfa_seq_fa_len_circular_905913_905146 or Rectum_out_p_ctg_gfa_seq_fa_len_circular_911723_911067

36. Tetradecanoyl-[acyl-carrier protein]:malonyl-[acyl-carrier-protein] C-acyltransferase (decarboxylating) (rxn05344_c0), EC 2.3.1.179, 2.3.1.41
   H+ + Myristoyl-ACP + Malonyl-acyl-carrierprotein- → CO2 + 3-oxohexadecanoyl-acp + ACP  (cytosol)
   Genes: Rectum_out_p_ctg_gfa_seq_fa_len_circular_249473_250849 or Rectum_out_p_ctg_gfa_seq_fa_len_circular_911040_909823 or Rectum_out_p_ctg_gfa_seq_fa_len_circular_911723_911067

37. fatty-acyl-ACP hydrolase (rxn08434_c0), EC 3.1.2.14
   H2O + Myristoyl-ACP → H+ + ACP + Myristic acid  (cytosol)

38. acyl-coenzyme A ligase (rxn05736_c0), EC 6.2.1.3
   ATP + CoA + Myristic acid → H+ + AMP + PPi + Myristoyl-CoA  (cytosol)

39. acyl-[acyl-carrier-protein]:NAD+ oxidoreductase (rxn05994_c0), EC 1.3.1.9
   H+ + NADH + trans-2,3-Dehydroacyl-[acyl-carrier protein] → NAD + Acyl-[acyl-carrier protein]  (cytosol)
   Genes: Rectum_out_p_ctg_gfa_seq_fa_len_circular_905913_905146

40. (3R)-3-Hydroxypalmitoyl-[acyl-carrier protein] hydro-lyase (rxn06698_c0), EC 4.2.1.59, 4.2.1.58, 4.2.1.60, 4.2.1.61
   R-3-hydroxypalmitoyl-acyl-carrierprotein- ⇌ H2O + 2-Hexadecenoyl-[acyl-carrier protein]  (cytosol)

41. rxn07579 (rxn07579_c0), EC 1.3.1.9
   H+ + NADH + (2E)-Octadecenoyl-[acp] → NAD + Stearoyl-[acyl-carrier protein]  (cytosol)
   Genes: Rectum_out_p_ctg_gfa_seq_fa_len_circular_905913_905146

42. RXN-9548 (rxn34724_c0), EC 3.1.2.14
   H2O + Stearoyl-[acyl-carrier protein] → H+ + ACP + ocdca  (cytosol)

43. acyl-coenzyme A ligase (rxn09449_c0), EC 6.2.1.3
   ATP + CoA + ocdca → H+ + AMP + PPi + strcoa  (cytosol)

44. 3-hydroxyacyl-[acyl-carrier-protein] dehydratase (n-C12:1) (rxn07976_c0), EC 4.2.1.59, 4.2.1.58, 4.2.1.60, 4.2.1.61
   (R)-3-hydroxy-cis-dodec-5-enoyl-[acyl-carrier protein] → H2O + trans-3-cis-5-dodecenoyl-[acyl-carrier protein]  (cytosol)

45. enoyl-[acyl-carrier-protein] reductase (NADH) (n-C12:1) (rxn08386_c0), EC 1.3.1.9
   H+ + NADH + trans-3-cis-5-dodecenoyl-[acyl-carrier protein] ⇌ NAD + cis-dodec-5-enoyl-[acyl-carrier protein]  (cytosol)
   Genes: Rectum_out_p_ctg_gfa_seq_fa_len_circular_905913_905146

46. 3-oxoacyl-[acyl-carrier-protein] synthase (n-C14:1) (rxn07998_c0), EC 2.3.1.179, 2.3.1.41
   H+ + Malonyl-acyl-carrierprotein- + cis-dodec-5-enoyl-[acyl-carrier protein] → CO2 + ACP + 3-oxo-cis-myristol-7-eoyl-[acyl-carrier protein]  (cytosol)
   Genes: Rectum_out_p_ctg_gfa_seq_fa_len_circular_911040_909823

47. 3-hydroxyacyl-[acyl-carrier-protein] dehydratase (n-C14:1) (rxn07977_c0), EC 4.2.1.59, 4.2.1.58, 4.2.1.60, 4.2.1.61
   (R)-3-hydroxy-cis-myristol-7-eoyl-[acyl-carrier protein] → H2O + trans-3-cis-7-myristoleoyl-[acyl-carrier protein]  (cytosol)

48. enoyl-[acyl-carrier-protein] reductase (NADH) (n-C14:1) (rxn08390_c0), EC 1.3.1.9
   H+ + NADH + trans-3-cis-7-myristoleoyl-[acyl-carrier protein] ⇌ NAD + Tetradecenoyl-ACP  (cytosol)
   Genes: Rectum_out_p_ctg_gfa_seq_fa_len_circular_905913_905146

49. 3-oxoacyl-[acyl-carrier-protein] synthase (n-C16:1) (rxn08000_c0), EC 2.3.1.179, 2.3.1.41
   H+ + Malonyl-acyl-carrierprotein- + Tetradecenoyl-ACP → CO2 + ACP + 3-oxo-cis-palm-9-eoyl-[acyl-carrier protein]  (cytosol)
   Genes: Rectum_out_p_ctg_gfa_seq_fa_len_circular_911040_909823

50. 3-hydroxyacyl-[acyl-carrier-protein] dehydratase (n-C16:1) (rxn07978_c0), EC 4.2.1.59, 4.2.1.58, 4.2.1.60, 4.2.1.61
   (R)-3-hydroxy-cis-palm-9-eoyl-[acyl-carrier protein] → H2O + trans-3-cis-9-palmitoleoyl-[acyl-carrier protein]  (cytosol)

51. enoyl-[acyl-carrier-protein] reductase (NADH) (n-C16:1) (rxn08394_c0), EC 1.3.1.9
   H+ + NADH + trans-3-cis-9-palmitoleoyl-[acyl-carrier protein] ⇌ NAD + Hexadecenoyl-ACP  (cytosol)
   Genes: Rectum_out_p_ctg_gfa_seq_fa_len_circular_905913_905146

52. 3-oxoacyl-[acyl-carrier-protein] synthase (n-C18:1) (rxn08002_c0), EC 2.3.1.179, 2.3.1.41
   H+ + Malonyl-acyl-carrierprotein- + Hexadecenoyl-ACP → CO2 + ACP + 3-oxo-cis-vacc-11-enoyl-[acyl-carrier protein]  (cytosol)
   Genes: Rectum_out_p_ctg_gfa_seq_fa_len_circular_911040_909823

53. 3-hydroxyacyl-[acyl-carrier-protein] dehydratase (n-C18:0) (rxn07979_c0), EC 4.2.1.59, 4.2.1.58, 4.2.1.60, 4.2.1.61
   R-3-Hydroxyoctadecanoyl-acyl-carrierprotein- → H2O + trans-octadec-2-enoyl-[acyl-carrier protein]  (cytosol)

54. 3-hydroxyacyl-[acyl-carrier-protein] dehydratase (n-C18:1) (rxn07980_c0), EC 4.2.1.59, 4.2.1.58, 4.2.1.60, 4.2.1.61
   (R)-3-hydroxy-cis-vacc-11-enoyl-[acyl-carrier protein] → H2O + trans-3-cis-11-vacceoyl-[acyl-carrier protein]  (cytosol)

55. enoyl-[acyl-carrier-protein] reductase (NADH) (n-C18:1) (rxn08398_c0), EC 1.3.1.9
   H+ + NADH + trans-3-cis-11-vacceoyl-[acyl-carrier protein] ⇌ NAD + Octadecenoyl-ACP  (cytosol)
   Genes: Rectum_out_p_ctg_gfa_seq_fa_len_circular_905913_905146

56. 3-oxoacyl-[acyl-carrier-protein] synthase (n-C12:1) (rxn07997_c0), EC 2.3.1.179, 2.3.1.41
   H+ + Malonyl-acyl-carrierprotein- + cis-dec-3-enoyl-[acyl-carrier protein] → CO2 + ACP + 3-oxo-cis-dodec-5-enoyl-[acyl-carrier protein]  (cytosol)
   Genes: Rectum_out_p_ctg_gfa_seq_fa_len_circular_911040_909823

57. fatty-acid-CoA ligase (decanoate transport via vectoral Co-A coupling) (rxn08448_c0), EC 6.2.1.3
   ATP [cytosol] + CoA [cytosol] + H+ [extracellular space] + Decanoate [extracellular space] → 2 H+ [cytosol] + AMP [cytosol] + PPi [cytosol] + Decanoyl-CoA [cytosol]

58. fatty-acid-CoA ligase (dodecanoate transport via vectoral Co-A coupling) (rxn08449_c0), EC 6.2.1.3
   ATP [cytosol] + CoA [cytosol] + H+ [extracellular space] + ddca [extracellular space] → 2 H+ [cytosol] + AMP [cytosol] + PPi [cytosol] + Lauroyl-CoA [cytosol]

59. fatty-acid-CoA ligase (tetradecanoate transport via vectoral Co-A coupling) (rxn08450_c0), EC 6.2.1.3
   ATP [cytosol] + CoA [cytosol] + H+ [extracellular space] + Myristic acid [extracellular space] → 2 H+ [cytosol] + AMP [cytosol] + PPi [cytosol] + Myristoyl-CoA [cytosol]

60. fatty-acid-CoA ligase (tetradecenoate transport via vectoral Co-A coupling) (rxn08451_c0), EC 6.2.1.3
   ATP [cytosol] + CoA [cytosol] + H+ [extracellular space] + tetradecenoate [extracellular space] → H+ [cytosol] + AMP [cytosol] + PPi [cytosol] + Tetradecenoyl-CoA [cytosol]

61. fatty-acid-CoA ligase (hexadecanoate transport via vectoral Co-A coupling) (rxn08452_c0), EC 6.2.1.3
   ATP [cytosol] + CoA [cytosol] + H+ [extracellular space] + Palmitate [extracellular space] → 2 H+ [cytosol] + AMP [cytosol] + PPi [cytosol] + Palmitoyl-CoA [cytosol]

62. fatty-acid-CoA ligase (hexadecenoate transport via vectoral Co-A coupling) (rxn08453_c0), EC 6.2.1.3
   ATP [cytosol] + CoA [cytosol] + H+ [extracellular space] + hexadecenoate [extracellular space] → H+ [cytosol] + AMP [cytosol] + PPi [cytosol] + Hexadecenoyl-CoA [cytosol]

63. fatty-acid-CoA ligase (octadecanoate transport via vectoral Co-A coupling) (rxn08454_c0), EC 6.2.1.3
   ATP [cytosol] + CoA [cytosol] + H+ [extracellular space] + ocdca [extracellular space] → 2 H+ [cytosol] + AMP [cytosol] + PPi [cytosol] + strcoa [cytosol]

64. fatty-acid-CoA ligase (octadecenoate transport via vectoral Co-A coupling) (rxn08455_c0), EC 6.2.1.3
   ATP [cytosol] + CoA [cytosol] + H+ [extracellular space] + octadecenoate [extracellular space] → H+ [cytosol] + AMP [cytosol] + PPi [cytosol] + Octadecenoyl-CoA [cytosol]

65. fatty-acid-CoA ligase (hexanoate transport via vectoral Co-A coupling) (rxn08456_c0), EC 6.2.1.3
   ATP [cytosol] + CoA [cytosol] + H+ [extracellular space] + Hexanoate [extracellular space] → 2 H+ [cytosol] + AMP [cytosol] + PPi [cytosol] + Hexanoyl-CoA [cytosol]

66. fatty-acid-CoA ligase (octanoate transport via vectoral Co-A coupling) (rxn08457_c0), EC 6.2.1.3
   ATP [cytosol] + CoA [cytosol] + H+ [extracellular space] + octanoate [extracellular space] → 2 H+ [cytosol] + AMP [cytosol] + PPi [cytosol] + Octanoyl-CoA [cytosol]

67. fatty-acid--CoA ligase (octadecynoate) (rxn09447_c0), EC 6.2.1.3
   ATP + CoA + octadecynoate → AMP + PPi + Octadecynoyl-CoA  (cytosol)

68. fatty-acyl-ACP hydrolase (rxn09456_c0), EC 3.1.2.14
   H2O + Octadecanoyl-ACP → H+ + ACP + ocdca  (cytosol)

69. fatty-acid--CoA ligase (Iso-C16:1) (rxn10019_c0), EC 6.2.1.3
   ATP + CoA + Fatty acid (Iso-C16:1) ⇌ H+ + AMP + PPi + Iso-C16:1 CoA  (cytosol)

70. fatty-acid--CoA ligase (anteiso-C17:1) (rxn10020_c0), EC 6.2.1.3
   ATP + CoA + Fatty acid (Anteiso-C17:1) ⇌ H+ + AMP + PPi + Anteiso-C17:1 CoA  (cytosol)

71. fatty-acid--CoA ligase (Iso-C17:1) (rxn10021_c0), EC 6.2.1.3
   ATP + CoA + Fatty acid (Iso-C17:1) ⇌ H+ + AMP + PPi + Iso-C17:1 CoA  (cytosol)

72. fatty-acid--CoA ligase (Iso-C14:0) (rxn10404_c0), EC 6.2.1.3
   ATP + CoA + fa1 → AMP + PPi + Iso-C14:0 CoA  (cytosol)

73. fatty-acid--CoA ligase (anteiso-C15:0) (rxn10405_c0), EC 6.2.1.3
   ATP + CoA + fa4 → AMP + PPi + Anteiso-C15:0 CoA  (cytosol)

74. fatty-acid--CoA ligase (Iso-C15:0) (rxn10406_c0), EC 6.2.1.3
   ATP + CoA + fa3 → AMP + PPi + Iso-C15:0 CoA  (cytosol)

75. fatty-acid--CoA ligase (Iso-C16:0) (rxn10407_c0), EC 6.2.1.3
   ATP + CoA + fa6 → AMP + PPi + Iso-C16:0 CoA  (cytosol)

76. fatty-acid--CoA ligase (Iso-C17:0) (rxn10409_c0), EC 6.2.1.3
   ATP + CoA + fa11 → AMP + PPi + Iso-C17:0 CoA  (cytosol)

77. acyl coa transferase (c18:1(c9)) (rxn12282_c0), EC 6.2.1.3
   ATP + CoA + Oleate → H+ + AMP + PPi + cis-octadec-9-enoyl-coa  (cytosol)

78. b-ketoacyl synthetase (Iso-C14:0) (rxn13667_c0), EC 2.3.1.179, 2.3.1.41
   12 H+ + 8 NADPH + 4 Malonyl-acyl-carrierprotein- + Iso-C6:0 ACP → 4 H2O + 4 CO2 + 8 NADP + 4 ACP + Iso-C14:0 ACP  (cytosol)
   Genes: Rectum_out_p_ctg_gfa_seq_fa_len_circular_911040_909823

79. b-ketoacyl synthetase (Iso-C15:0) (rxn13668_c0), EC 2.3.1.179, 2.3.1.41
   12 H+ + 8 NADPH + 4 Malonyl-acyl-carrierprotein- + Iso-C7:0 ACP → 4 H2O + 4 CO2 + 8 NADP + 4 ACP + iso-C15:0 ACP  (cytosol)
   Genes: Rectum_out_p_ctg_gfa_seq_fa_len_circular_911040_909823

80. b-ketoacyl synthetase (C15:0) (rxn13669_c0), EC 2.3.1.179, 2.3.1.41
   15 H+ + 10 NADPH + 5 Malonyl-acyl-carrierprotein- + Fatty Acid (n-C5:0 ACP) → 5 H2O + 5 CO2 + 10 NADP + 5 ACP + pentadecanoyl-ACP (n-C15:0ACP)  (cytosol)
   Genes: Rectum_out_p_ctg_gfa_seq_fa_len_circular_911040_909823

81. b-ketoacyl synthetase (Iso-C16:0) (rxn13671_c0), EC 2.3.1.179, 2.3.1.41
   15 H+ + 10 NADPH + 5 Malonyl-acyl-carrierprotein- + Iso-C6:0 ACP → 5 H2O + 5 CO2 + 10 NADP + 5 ACP + Iso-C16:0 ACP  (cytosol)
   Genes: Rectum_out_p_ctg_gfa_seq_fa_len_circular_911040_909823

82. b-ketoacyl synthetase (C17:0) (rxn13673_c0), EC 2.3.1.179, 2.3.1.41
   18 H+ + 12 NADPH + 6 Malonyl-acyl-carrierprotein- + Fatty Acid (n-C5:0 ACP) → 6 H2O + 6 CO2 + 12 NADP + 6 ACP + heptadecanoyl-ACP (n-C17:0ACP)  (cytosol)
   Genes: Rectum_out_p_ctg_gfa_seq_fa_len_circular_911040_909823

83. MALONYL-ACPDECARBOX-RXN (rxn27984_c0), EC 2.3.1.179, 2.3.1.41
   H+ + Malonyl-acyl-carrierprotein- → CO2 + Acetyl-ACP  (cytosol)
   Genes: Rectum_out_p_ctg_gfa_seq_fa_len_circular_911040_909823

84. Acyl-[acyl-carrier-protein]:malonyl-[acyl-carrier-protein] C-acyltransferase (decarboxylating) (rxn05347_c0), EC 2.3.1.179, 2.3.1.41
   H+ + Malonyl-acyl-carrierprotein- + Acetyl-ACP → CO2 + Acetoacetyl-ACP + ACP  (cytosol)
   Genes: Rectum_out_p_ctg_gfa_seq_fa_len_circular_249473_250849 or Rectum_out_p_ctg_gfa_seq_fa_len_circular_911040_909823 or Rectum_out_p_ctg_gfa_seq_fa_len_circular_911723_911067

Genes: Rectum_out_p_ctg_gfa_seq_fa_len_circular_249473_250849, Rectum_out_p_ctg_gfa_seq_fa_len_circular_905913_905146, Rectum_out_p_ctg_gfa_seq_fa_len_circular_911723_911067, Rectum_out_p_ctg_gfa_seq_fa_len_circular_911040_909823, Rectum_out_p_ctg_gfa_seq_fa_len_circular_150134_152248